# De Novo Triacylglycerol Biosynthesis TG(18:0/18:1(11Z)/18:3(6Z,9Z,12Z)) (SMP0018456, PW019331)

Organism: Homo sapiens
Category: Metabolite Pathway / Metabolic

## Steps
1. NADH + Dihydroxyacetone phosphate + Hydrogen Ion => NAD + Glycerol 3-phosphate; catalysed by Glycerol-3-phosphate dehydrogenase [NAD(+)], cytoplasmic (GPD1)
2. Stearoyl-CoA + Glycerol 3-phosphate => Coenzyme A + LPA(18:0/0:0); catalysed by Glycerol-3-phosphate acyltransferase 1, mitochondrial (GPAM)
3. LPA(18:0/0:0) + cis-Vaccenoyl-CoA => Coenzyme A + PA(18:0/18:1(11Z)); catalysed by 1-acyl-sn-glycerol-3-phosphate acyltransferase alpha (AGPAT1)
4. Water + PA(18:0/18:1(11Z)) => DG(18:0/18:1(11Z)/0:0) + Phosphate; catalysed by Phosphatidate phosphatase LPIN1 (LPIN1)
5. DG(18:0/18:1(11Z)/0:0) + gamma-Linolenoyl-CoA => Coenzyme A + TG(18:0/18:1(11Z)/18:3(6Z,9Z,12Z)); catalysed by Diacylglycerol O-acyltransferase 1 (DGAT1)

## Linked pathways
Glycolysis via Dihydroxyacetone phosphate

## Proteins
Glycerol-3-phosphate acyltransferase 1, mitochondrial (GPAM, Q9HCL2); Glycerol-3-phosphate dehydrogenase [NAD(+)], cytoplasmic (GPD1, P21695); 1-acyl-sn-glycerol-3-phosphate acyltransferase alpha (AGPAT1, Q99943); Diacylglycerol O-acyltransferase 1 (DGAT1, O75907); Phosphatidate phosphatase LPIN1 (LPIN1, Q14693)

## Metabolites
Coenzyme A; DG(18:0/18:1(11Z)/0:0); Dihydroxyacetone phosphate; Glycerol 3-phosphate; Hydrogen Ion; LPA(18:0/0:0); NAD; NADH; PA(18:0/18:1(11Z)); Phosphate; Stearoyl-CoA; TG(18:0/18:1(11Z)/18:3(6Z,9Z,12Z)); Water; cis-Vaccenoyl-CoA; gamma-Linolenoyl-CoA

## Description
A triglyceride (TG, triacylglycerol, TAG, or triacylglyceride) is an ester derived from glycerol and three fatty acids. Triglycerides are the main constituents of body fat in humans and other animals, as well as vegetable fat. They are also present in the blood to enable the bidirectional transference of adipose fat and blood glucose from the liver, and are a major component of human skin oils. (Wikipedia) De novo biosynthesis of triglycerides is also known as the phosphatidic acid pathway, and it is mainly associated with the liver and adipose tissue. All membrane-localized enzymes are coloured dark green in the image. First, dihydroxyacetone phosphate (or glycerone phosphate) from glycolysis is used by the cytosolic enzyme glycerol-3-phosphate dehydrogenase [NAD(+)] to synthesize sn-glycerol 3-phosphate. Second, the mitochondrial outer membrane enzyme glycerol-3-phosphate acyltransferase esterifies an acyl-group to the sn-1 position of sn-glycerol 3-phosphate to form 1-acyl-sn-glycerol 3-phosphate (lysophosphatidic acid or LPA). The next three steps are localized to the endoplasmic reticulum membrane. The enzyme 1-acyl-sn-glycerol-3-phosphate acyltransferase converts LPA into phosphatidic acid (1,2-diacyl-sn-glycerol 3-phosphate) by esterifying an acyl-group to the sn-2 position of the glycerol backbone. Next, magnesium-dependent phosphatidate phosphatase catalyzes the conversion of phosphatidic acid into diacylglycerol. Last, the enzyme diacylglycerol O-acyltransferase synthesizes triacylglycerol from diacylglycerol and a fatty acyl-CoA.

## References
PMID 18238778, PMID 21873652, PMID 16214399, PMID 8944226, PMID 24549054, PMID 7772607, PMID 14702039, PMID 17974005